Fatty acid biosynthesis in Treponema putidum
Subsystem of 221027.38 (emmamglass/ProbioticsAndWomensHealth), a genome-scale metabolic model of Treponema putidum. It holds 35 reactions and 15 genes.
The model file names no subsystems; reactions are grouped by the subsystem or pathway that their identifiers have in BiGG, VMH, KEGG or MetaCyc, so a group may be only a fragment of its pathway.
The model names genes by KEGG entries, such as tpk:JO40_08165. These are probably homologs, not this organism's own genes.

reaction | equation | compartment | EC | gene rule | PMID
Fatty-Acid Synthase | (R)-3-Hydroxyoctanoyl-[acyl-carrier protein] ⇌ (2E)-Octenoyl-[acp] + H2O | cytosol | 2.3.1.85, 2.3.1.86, 4.2.1.58 | tpk:JO40_08165 | -
Trans Oct-2-Enoyl-[Acp] Reductase | NAD + Octanoyl-ACP ⇌ NADH + H+ + (2E)-Octenoyl-[acp] | cytosol | 1.3.1.9, 2.3.1.86 | tpk:JO40_02745 | -
Fatty-Acid Synthase | D-3-Hydroxyhexanoyl-[acp] ⇌ (2E)-Hexenoyl-[acp] + H2O | cytosol | 2.3.1.85, 2.3.1.86, 4.2.1.58 | tpk:JO40_08165 | -
Trans Hex-2-Enoyl-[Acp]-Reductase | NAD + Hexanoyl-ACP ⇌ NADH + H+ + (2E)-Hexenoyl-[acp] | cytosol | 1.3.1.9, 2.3.1.86 | tpk:JO40_02745 | -
Fatty-Acid Synthase | (R)-3-Hydroxydecanoyl-[acyl-carrier protein] ⇌ (2E)-Decenoyl-[acp] + H2O + H+ | cytosol | 2.3.1.85, 2.3.1.86, 4.2.1.58 | tpk:JO40_08165 | -
2enoyl-acp reductase (c10:0) | NAD + Decanoyl-ACP ⇌ NADH + 2 H+ + (2E)-Decenoyl-[acp] | cytosol | 1.3.1.9, 2.3.1.86 | tpk:JO40_02745 | -
Crotonoyl-[Acyl-Carrier-Protein] Hydratase | (R)-3-Hydroxybutanoyl-[acyl-carrier protein] ⇌ But-2-enoyl-[acyl-carrier protein] + H2O | cytosol | 4.2.1.58 | tpk:JO40_08165 | -
2enoyl-acp reductase (c4:0) | NAD + Butyryl-ACP ⇌ NADH + 2 H+ + But-2-enoyl-[acyl-carrier protein] | cytosol | 1.3.1.9, 2.3.1.86 | tpk:JO40_02745 | -
Fatty-Acid Synthase | D-3-Hydroxydodecanoyl-[acp] ⇌ (2E)-Dodecenoyl-[acp] + H2O | cytosol | 2.3.1.85, 2.3.1.86, 4.2.1.58 | tpk:JO40_08165 | -
Trans Dodec-2-Enoyl-[Acp] Reductase | NAD + Dodecanoyl-ACP ⇌ NADH + 2 H+ + (2E)-Dodecenoyl-[acp] | cytosol | 1.3.1.9, 2.3.1.86 | tpk:JO40_02745 | -
Fatty-Acid Synthase | HMA ⇌ (2E)-Tetradecenoyl-[acp] + H2O | cytosol | 2.3.1.85, 2.3.1.86, 4.2.1.59 | tpk:JO40_08165 | -
C-acyltransferase(decarboxylating, oxoacyl- and enoyl-reducing) | NAD + Myristoyl-ACP ⇌ NADH + 2 H+ + (2E)-Tetradecenoyl-[acp] | cytosol | 1.3.1.9, 2.3.1.86 | tpk:JO40_02745 | -
Fatty-Acid Synthase | R-3-hydroxypalmitoyl-acyl-carrierprotein- + 2 H+ ⇌ (2E)-Hexadecenoyl-[acp] + H2O | cytosol | 2.3.1.85, 2.3.1.86, 4.2.1.61 | tpk:JO40_08165 | -
2enoyl-acp reductase (c16:0) | NAD + hexadecanoyl-acp ⇌ NADH + H+ + (2E)-Hexadecenoyl-[acp] | cytosol | 1.3.1.9, 2.3.1.86 | tpk:JO40_02745 | -
Acyl-Coenzyme A Ligase | Palmitate + ATP + CoA → Palmitoyl-CoA + PPi + AMP + H+ | cytosol | 6.2.1.3 | tpk:JO40_01410 or cdy:F3K33_18190 or tpk:JO40_10540 or tpk:JO40_06995 | -
ACCOACr | ATP + Acetyl-CoA + H2CO3 → ADP + Phosphate + H+ + Malonyl-CoA | cytosol | 6.4.1.2 | tpk:JO40_02785 or tpk:JO40_02775 or tpk:JO40_02770 or tpk:JO40_02780 | -
FabD | H+ + Malonyl-CoA + ACP ⇌ CoA + Malonyl-acyl-carrierprotein- | cytosol | 2.3.1.39, 2.3.1.85, 2.3.1.86 | tpk:JO40_02715 | -
3-oxo-hexanoyl-[acyl-carrier protein] synthase | Butyryl-ACP + Malonyl-acyl-carrierprotein- ⇌ 3-Oxohexanoyl-[acp] + CO2 + ACP | cytosol | 2.3.1.179, 2.3.1.180, 2.3.1.41 | tpk:JO40_05240 | -
3-Hydroxyhexanoyl-[Acyl-Carrier Protein] Reductase | NADP + D-3-Hydroxyhexanoyl-[acp] ⇌ NADPH + 3-Oxohexanoyl-[acp] | cytosol | 1.1.1.100, 2.3.1.85, 2.3.1.86 | dwd:DSCW_59060 or tpk:JO40_02730 | -
3-oxoacyl-[acyl-carrier-protein] synthase | Myristoyl-ACP + Malonyl-acyl-carrierprotein- ⇌ 3-oxohexadecanoyl-acp + CO2 + ACP | cytosol | 2.3.1.179, 2.3.1.180, 2.3.1.41 | tpk:JO40_05240 | -
(3R)-3-Hydroxypalmitoyl-[acyl-carrier-protein]:NADP+ oxidoreductase | NADP + 2 H+ + R-3-hydroxypalmitoyl-acyl-carrierprotein- ⇌ NADPH + 3-oxohexadecanoyl-acp | cytosol | 1.1.1.100, 2.3.1.85, 2.3.1.86 | dwd:DSCW_59060 or tpk:JO40_02730 | -
3-oxo-decanoyl-[acyl-carrier protein] synthase | Octanoyl-ACP + Malonyl-acyl-carrierprotein- ⇌ 3-oxodecanoyl-acp + CO2 + ACP | cytosol | 2.3.1.179, 2.3.1.180, 2.3.1.41 | tpk:JO40_05240 | -
(3R)-3-Hydroxydecanoyl-[acyl-carrier-protein]:NADP+ oxidoreductase | NADP + (R)-3-Hydroxydecanoyl-[acyl-carrier protein] ⇌ NADPH + H+ + 3-oxodecanoyl-acp | cytosol | 1.1.1.100, 2.3.1.85, 2.3.1.86 | dwd:DSCW_59060 or tpk:JO40_02730 | -
Beta-Ketoacyl-Acp Synthetase | Dodecanoyl-ACP + Malonyl-acyl-carrierprotein- ⇌ 3-oxotetradecanoyl-acp + CO2 + ACP | cytosol | 2.3.1.179, 2.3.1.180, 2.3.1.41 | tpk:JO40_05240 | -
3-Oxo-Meristoyl-[Acyl-Carrier Protein] Reductase | NADP + HMA ⇌ NADPH + 3-oxotetradecanoyl-acp | cytosol | 1.1.1.100, 2.3.1.85, 2.3.1.86 | dwd:DSCW_59060 or tpk:JO40_02730 | -
3-oxo-octanoyl-[acyl-carrier protein] synthase | Hexanoyl-ACP + H+ + Malonyl-acyl-carrierprotein- ⇌ 3-oxooctanoyl-acp + CO2 + ACP | cytosol | 2.3.1.179, 2.3.1.180, 2.3.1.41 | tpk:JO40_05240 | -
(3R)-3-Hydroxyoctanoyl-[acyl-carrier-protein]:NADP+ oxidoreductase | NADP + (R)-3-Hydroxyoctanoyl-[acyl-carrier protein] ⇌ NADPH + H+ + 3-oxooctanoyl-acp | cytosol | 1.1.1.100, 2.3.1.85, 2.3.1.86 | dwd:DSCW_59060 or tpk:JO40_02730 | -
Acetoacetyl-[Acyl-Carrier Protein] Synthase | Acetyl-ACP + Malonyl-acyl-carrierprotein- ⇌ Acetoacetyl-ACP + CO2 + ACP | cytosol | 2.3.1.179, 2.3.1.180, 2.3.1.41 | tpk:JO40_05240 | -
(3R)-3-Hydroxybutanoyl-[acyl-carrier protein]:NADP+ oxidoreductase | NADP + (R)-3-Hydroxybutanoyl-[acyl-carrier protein] ⇌ NADPH + Acetoacetyl-ACP | cytosol | 1.1.1.100, 2.3.1.85, 2.3.1.86 | dwd:DSCW_59060 or tpk:JO40_02730 | -
3-oxo-dodecanoyl-[acyl-carrier protein] synthase | Decanoyl-ACP + Malonyl-acyl-carrierprotein- ⇌ 3-oxododecanoyl-acp + CO2 + ACP | cytosol | 2.3.1.179, 2.3.1.180, 2.3.1.41 | tpk:JO40_05240 | -
3-Oxo-Dodecanoyl-[Acyl-Carrier Protein] Reductase | NADP + D-3-Hydroxydodecanoyl-[acp] ⇌ NADPH + 3-oxododecanoyl-acp | cytosol | 1.1.1.100, 2.3.1.85, 2.3.1.86 | dwd:DSCW_59060 or tpk:JO40_02730 | -
3-Oxoacyl-[Acyl-Carrier-Protein] Synthase Homolog | hexadecanoyl-acp + H+ + Malonyl-acyl-carrierprotein- ⇌ 3-Oxostearoyl-[acp] + CO2 + ACP | cytosol | 2.3.1.-, 2.3.1.179, 2.3.1.41 | tpk:JO40_05240 | -
Fatty-Acyl-Acp Hydrolase (N-C8:0) | H2O + Octanoyl-ACP ⇌ octanoate + H+ + ACP | cytosol | 3.1.2.-, 3.1.2.14 | trm:JO41_10900 | -
Fatty-Acyl-Acp Hydrolase (N-C10:0) | H2O + Decanoyl-ACP ⇌ Decanoate + H+ + ACP | cytosol | 3.1.2.-, 3.1.2.14 | trm:JO41_10900 | -
3.1.2.21-RXN | H2O + Dodecanoyl-ACP ⇌ ddca + H+ + ACP | cytosol | 3.1.2.14, 3.1.2.21 | trm:JO41_10900 | -